Gut microbiome atlas model msp_0598: Fructose and mannose metabolism
Organism: Prevotella sp. CAG:1092 (metagenomic species pangenome msp_0598)
13 reactions.
The model file names no subsystems; reactions are grouped by the subsystem or pathway that their identifiers have in BiGG, VMH, KEGG or MetaCyc, so a group may be only a fragment of its pathway.

1. L-Fuculose-1-phosphate lactaldehyde-lyase (rxn01620), EC 4.1.2.17
   L-Fuculose1-phosphate ⇌ Glycerone-phosphate + L-Lactaldehyde  (cytosol)

2. L-Rhamnulose-1-phosphate lactaldehyde-lyase (rxn01621), EC 4.1.2.19
   L-Rhamnulose 1-phosphate ⇌ Glycerone-phosphate + L-Lactaldehyde  (cytosol)

3. L-Rhamnose ketol-isomerase (rxn01761), EC 5.3.1.14
   L-Rhamnose ⇌ L-Rhamnulose  (cytosol)

4. ATP:L-rhamnulose 1-phosphotransferase (rxn02161), EC 2.7.1.5
   ATP + L-Rhamnulose ⇌ ADP + L-Rhamnulose 1-phosphate  (cytosol)

5. ATP:6-deoxy-L-galactose 1-phosphotransferase (rxn02262), EC 2.7.1.52
   ATP + L-Fucose ⇌ ADP + L-Fucose 1-phosphate  (cytosol)

6. L-Fucose ketol-isomerase (rxn02263), EC 5.3.1.25
   L-Fucose ⇌ L-Fuculose  (cytosol)

7. Protein-N(pai)-phosphohistidine:sugar N(pai)-phosphotransferase (rxn06201), EC 2.7.1.69
   H+ + D-Mannose + Protein N-pros-phosphohistidine → D-mannose-6-phosphate + Protein histidine  (cytosol)

8. D-Mannose 6-phosphate 1,6-phosphomutase (rxn01329), EC 5.4.2.8
   D-mannose-6-phosphate ⇌ D-Mannose1-phosphate  (cytosol)

9. GTP:alpha-D-mannose-1-phosphate guanylyltransferase (rxn00641), EC 2.7.7.13
   GTP + D-Mannose1-phosphate ⇌ PPi + GDP-mannose  (cytosol)

10. GDPmannose 4,6-hydro-lyase (rxn00642), EC 4.2.1.47
   GDP-mannose → H2O + GDP-4-dehydro-D-rhamnose  (cytosol)

11. GDP-L-fucose:NADP+ 4-oxidoreductase (3,5-epimerizing) (rxn03962), EC 1.1.1.271
   NADPH + H+ + GDP-4-dehydro-D-rhamnose → NADP + GDP-L-fucose  (cytosol)

12. Protein-N(pai)-phosphohistidine:sugar N(pai)-phosphotransferase (rxn06348), EC 2.7.1.69
   H+ + D-Fructose + Protein N-pros-phosphohistidine → D-fructose-1-phosphate + Protein histidine  (cytosol)

13. D-Fructose 1-phosphate D-glyceraldehyde-3-phosphate-lyase (rxn01870), EC 4.1.2.13
   D-fructose-1-phosphate → Glycerone-phosphate + D-Glyceraldehyde  (cytosol)